Proline, 4-hydroxyproline uptake and utilization in Vibrio parahaemolyticus RIMD 2210633
Subsystem of Vibrio_parahaemolyticus_RIMD_2210633_SEED_model (yw595/SEED), a genome-scale metabolic model of Vibrio parahaemolyticus RIMD 2210633. It holds 6 reactions and 4 genes.

- H2O + NAD + L-Glutamate5-semialdehyde ⇌ NADH + L-Glutamate + 2 H+ in the cytosol. L-Glutamate 5-semialdehyde:NAD+ oxidoreductase (EC 1.5.1.12), encoded by peg.4806.
- FAD + L-Proline ⇌ FADH2 + 1-Pyrroline-5-carboxylate in the cytosol. Proline dehydrogenase (EC 1.5.99.8), encoded by peg.4806.
- trans-4-Hydroxy-L-proline ⇌ cis-4-Hydroxy-D-proline in the cytosol. trans-4-Hydroxy-L-proline 2-epimerase (EC 5.1.1.8), encoded by peg.1330.
- H2O + H+ + 1-Pyrroline-4-hydroxy-2-carboxylate ⇌ NH3 + 2,5-Dioxopentanoate in the cytosol. 1-Pyrroline-4-hydroxy-2-carboxylate aminohydrolase (decyclizing) (EC 3.5.4.22), encoded by peg.1335.
- H2O + NADP + 2,5-Dioxopentanoate ⇌ NADPH + 2-Oxoglutarate + 2 H+ in the cytosol. 2,5-dioxopentanoate:NADP+ 5-oxidoreductase (EC 1.2.1.26), encoded by peg.1329.
- FAD + trans-4-Hydroxy-L-proline ⇌ FADH2 + 3-Hydroxy-L-1-pyrroline-5-carboxylate in the cytosol. trans-4-Hydroxy-L-proline:NAD+ oxidoreductase (EC 1.5.1.12), encoded by peg.4806.

Genes: peg.1329, peg.4806, peg.1330, peg.1335